# Fatty acid degradation - Elizabethkingia anophelis FMS-007
KEGG pathway emn00071
Organism: Elizabethkingia anophelis FMS-007 (Prokaryotes > Bacteria > Bacteroidota > Elizabethkingia)
The steps and any description are KEGG's general ones. This genome's genes are matched to them by orthology.
Class: Metabolism > Lipid metabolism

## Reactions
- (S)-3-Hydroxyhexadecanoyl-CoA <=> 3-Oxopalmitoyl-CoA. (S)-3-Hydroxyhexadecanoyl-CoA + NAD+ <=> 3-Oxopalmitoyl-CoA + NADH + H+ (R04737, EC 1.1.1.35). Catalysed by 3-hydroxyacyl-CoA dehydrogenase: M876_02675; 3-hydroxyacyl-CoA dehydrogenase: M876_08245.
- 3-Oxopalmitoyl-CoA <=> Tetradecanoyl-CoA + Acetyl-CoA. Tetradecanoyl-CoA + Acetyl-CoA <=> CoA + 3-Oxopalmitoyl-CoA (R03991, EC 2.3.1.16). Catalysed by acetyl-CoA acyltransferase: M876_08235.
- (S)-3-Hydroxytetradecanoyl-CoA <=> 3-Oxotetradecanoyl-CoA. (S)-3-Hydroxytetradecanoyl-CoA + NAD+ <=> 3-Oxotetradecanoyl-CoA + NADH (R04739, EC 1.1.1.35). Catalysed by 3-hydroxyacyl-CoA dehydrogenase: M876_02675; 3-hydroxyacyl-CoA dehydrogenase: M876_08245.
- 3-Oxotetradecanoyl-CoA <=> Lauroyl-CoA + Acetyl-CoA. Lauroyl-CoA + Acetyl-CoA <=> CoA + 3-Oxotetradecanoyl-CoA (R03858, EC 2.3.1.16). Catalysed by acetyl-CoA acyltransferase: M876_08235.
- (S)-3-Hydroxydodecanoyl-CoA <=> 3-Oxododecanoyl-CoA. (S)-3-Hydroxydodecanoyl-CoA + NAD+ <=> 3-Oxododecanoyl-CoA + NADH + H+ (R04741, EC 1.1.1.35). Catalysed by 3-hydroxyacyl-CoA dehydrogenase: M876_02675; 3-hydroxyacyl-CoA dehydrogenase: M876_08245.
- 3-Oxododecanoyl-CoA <=> Decanoyl-CoA + Acetyl-CoA. Decanoyl-CoA + Acetyl-CoA <=> CoA + 3-Oxododecanoyl-CoA (R04742, EC 2.3.1.16). Catalysed by acetyl-CoA acyltransferase: M876_08235.
- (S)-Hydroxydecanoyl-CoA <=> 3-Oxodecanoyl-CoA. (S)-Hydroxydecanoyl-CoA + NAD+ <=> 3-Oxodecanoyl-CoA + NADH + H+ (R04743, EC 1.1.1.35). Catalysed by 3-hydroxyacyl-CoA dehydrogenase: M876_02675; 3-hydroxyacyl-CoA dehydrogenase: M876_08245.
- 3-Oxodecanoyl-CoA <=> Octanoyl-CoA + Acetyl-CoA. Octanoyl-CoA + Acetyl-CoA <=> CoA + 3-Oxodecanoyl-CoA (R03778, EC 2.3.1.16). Catalysed by acetyl-CoA acyltransferase: M876_08235.
- (S)-3-Hydroxyoctanoyl-CoA <=> 3-Oxooctanoyl-CoA. (S)-3-Hydroxyoctanoyl-CoA + NAD+ <=> 3-Oxooctanoyl-CoA + NADH + H+ (R04745, EC 1.1.1.35). Catalysed by 3-hydroxyacyl-CoA dehydrogenase: M876_02675; 3-hydroxyacyl-CoA dehydrogenase: M876_08245.
- 3-Oxooctanoyl-CoA <=> Hexanoyl-CoA + Acetyl-CoA. Hexanoyl-CoA + Acetyl-CoA <=> CoA + 3-Oxooctanoyl-CoA (R04747, EC 2.3.1.16). Catalysed by acetyl-CoA acyltransferase: M876_08235.
- (S)-Hydroxyhexanoyl-CoA <=> 3-Oxohexanoyl-CoA. (S)-Hydroxyhexanoyl-CoA + NAD+ <=> 3-Oxohexanoyl-CoA + NADH + H+ (R04748, EC 1.1.1.35). Catalysed by 3-hydroxyacyl-CoA dehydrogenase: M876_02675; 3-hydroxyacyl-CoA dehydrogenase: M876_08245.
- 3-Oxohexanoyl-CoA <=> Butanoyl-CoA + Acetyl-CoA. Acetyl-CoA + Butanoyl-CoA <=> CoA + 3-Oxohexanoyl-CoA (R01177, EC 2.3.1.16, 2.3.1.9). Catalysed by acetyl-CoA C-acetyltransferase: M876_02800, M876_02815, M876_08365; acetyl-CoA acyltransferase: M876_08235.
- (S)-3-Hydroxybutanoyl-CoA <=> Acetoacetyl-CoA. (S)-3-Hydroxybutanoyl-CoA + NAD+ <=> Acetoacetyl-CoA + NADH + H+ (R01975, EC 1.1.1.35). Catalysed by 3-hydroxyacyl-CoA dehydrogenase: M876_02675; 3-hydroxyacyl-CoA dehydrogenase: M876_08245.
- Acetoacetyl-CoA <=> Acetyl-CoA. 2 Acetyl-CoA <=> CoA + Acetoacetyl-CoA (R00238, EC 2.3.1.16, 2.3.1.9). Catalysed by acetyl-CoA C-acetyltransferase: M876_02800, M876_02815, M876_08365; acetyl-CoA acyltransferase: M876_08235.
- Hexadecanoic acid <=> Palmitoyl-CoA. ATP + Hexadecanoic acid + CoA <=> AMP + Palmitoyl-CoA + Diphosphate (R01280, EC 6.2.1.3). Catalysed by long-chain-fatty-acid---CoA ligase: M876_09215, M876_12895.
- Glutaryl-CoA => Crotonoyl-CoA. Glutaryl-CoA + FAD <=> FADH2 + Crotonoyl-CoA + CO2 (R02487, EC 1.3.8.6). Catalysed by glutaryl-CoA dehydrogenase: M876_02865, M876_08540.
- Primary alcohol <=> Aldehyde. Primary alcohol + NAD+ <=> Aldehyde + NADH + H+ (R00623, EC 1.1.1.1). Catalysed by alcohol dehydrogenase, propanol-preferring: M876_12785.

## Modules complete in this genome
- beta-Oxidation, acyl-CoA synthesis (M00086)
